Vitamin B12 metabolism in Bifidobacterium breve MCC 1128
Subsystem of AGORA2 Bifidobacterium breve MCC 1128, a genome-scale metabolic model of Bifidobacterium breve MCC 1128, version 2.01. It holds 15 reactions.

- ATP + Cobinamide + H+ <=> Adenosyl cobinamide + triphosphate(5-) in the cytosol. Cobinamide adenyltransferase (EC 2.5.1.17), no gene assigned.
- Adenosyl cobinamide + ATP => Adenosyl cobinamide phosphate + ADP + H+ in the cytosol. Adenosyl cobinamide kinase (EC 2.7.1.156), no gene assigned.
- Adenosyl cobinamide phosphate + GTP + H+ => Adenosine-GDP-cobinamide + Diphosphate in the cytosol. Adenosyl cobinamide phosphate guanyltransferase (EC 2.7.1.156), no gene assigned.
- Adenosine-GDP-cobinamide + N1-(alpha-D-ribosyl)-5,6-dimethylbenzimidazole => Adenosylcobalamin + GMP + H+ in the cytosol. Adenosylcobalamin 5-phosphate synthase (EC 3.1.3.73), no gene assigned.
- ATP + Cob(I)alamin + H+ <=> Adenosylcobalamin + triphosphate(5-) in the cytosol. cob(I)alamin adenosyltransferase (EC 2.5.1.17), no gene assigned.
- S-Adenosyl-L-methionine + cobalt-precorrin 4 => S-Adenosyl-L-homocysteine + cobalt-precorrin 5 + H+ in the cytosol. precorrin-4 C11-methyltransferase (EC 2.1.1.133), no gene assigned.
- S-Adenosyl-L-methionine + cobalt-precorrin 5 + H2O => Acetaldehyde + S-Adenosyl-L-homocysteine + cobalt-precorrin 6 + H+ in the cytosol. precorrin-5 C1-methyltransferase (EC 2.1.1.-), no gene assigned.
- 2 S-Adenosyl-L-methionine + Coproporphyrinogen III => 2 CO2 + 2 5-Deoxyadenosine + 2 L-methionine + Protoporphyrinogen IX in the cytosol. Oxygen Independent coproporphyrinogen-III oxidase (EC 1.3.99.22), no gene assigned.
- 3 Fumarate + Protoporphyrinogen IX => Protoporphyrin + 3 Succinate in the cytosol. protoporphyrinogen oxidase (anaerobic) (EC 1.3.3.4), no gene assigned.
- 2 Cob(II)yrinate a,c diamide + NADH => 2 Cob(I)yrinate a,c diamide + H+ + NAD+ in the cytosol. cob(II)yrinic acid a,c-diamide reductase (EC 1.16.8.1), no gene assigned.
- ATP + L-threonine => ADP + H+ + L-Threonine O-3-phosphate in the cytosol. L threonine kinase (EC 2.7.1.177), no gene assigned.
- N1-(5-Phospho-alpha-D-ribosyl)-5,6-dimethylbenzimidazole + H2O => phosphate + N1-(alpha-D-ribosyl)-5,6-dimethylbenzimidazole in the cytosol. alpha-ribazole 5-phosphate phosphatase (EC 3.1.3.-), no gene assigned.
- 2 S-Adenosyl-L-methionine + Uroporphyrinogen III => 2 S-Adenosyl-L-homocysteine + dihydrosirohydrochlorin + H+ in the cytosol. uroporphyrinogen methyltransferase (EC 2.1.1.107), no gene assigned.
- dihydrosirohydrochlorin + NAD+ => H+ + NADH + sirohydrochlorin in the cytosol. sirohydrochlorin dehydrogenase (NAD) (EC 1.3.1.76, 2.1.1.107), no gene assigned.
- Fe2+ + sirohydrochlorin => 3 H+ + Siroheme in the cytosol. sirohydrochlorin ferrochelatase (EC 2.1.1.107, 1.3.1.76, 4.99.1.4), no gene assigned.